One subsystem of 2702.174 (emmamglass/bacterialvaginosis_interactions), a genome-scale metabolic model of Gardnerella vaginalis: 4 reactions and 4 genes.
The model file names no subsystems; reactions are grouped by the subsystem or pathway that their identifiers have in BiGG, VMH, KEGG or MetaCyc, so a group may be only a fragment of its pathway.
Gene identifiers with a prefix, such as lagg:B0E33_10030, appear to be sequence matches in KEGG and can belong to other species.

1. Acylamide aminohydrolase, EC 3.5.1.4
   Benzamide + H2O -> Benzoate + NH3  (cytosol)
   Genes: lagg:B0E33_10030 or vei:Veis_0353

2. nitrosobenzene:NADP+ oxidoreductase, EC 1.7.1.-
   Nitrobenzol + NADPH + H+ <-> Nitrosobenzene + H2O + NADP  (cytosol)
   Genes: ag:AAK26512

3. hydroxylaminobenzene:NADP+ oxidoreductase, EC 1.7.1.-
   NADPH + H+ + Nitrosobenzene <-> N-Hydroxyarylamine + NADP  (cytosol)
   Genes: ag:AAK26512

4. vanillin:NAD oxidoreductase, EC 1.2.1.67
   Vanillin + H2O + NAD <-> Vanillate + NADH + 2 H+  (cytosol)
   Genes: phr:C6569_00880

Genes: lagg:B0E33_10030, vei:Veis_0353, ag:AAK26512, phr:C6569_00880

Subsystem: Aminobenzoate degradation